L-isoleucine biosynthesis V in an organism or community that the file does not name
Subsystem of MAGs_co_8030 (ParkinsonLab/ChickenGIT_modeling), a genome-scale metabolic model of an organism or community that the file does not name. It holds 7 reactions and 4 genes.

reaction | equation | compartment | EC | gene rule | PMID
Acetate:CoA ligase (AMP-forming) | ATP + CoA + Acetate => H+ + PPi + AMP + Acetyl-CoA | cytosol | 6.2.1.1 | MAGs_co_8030_fna26_8117_9700 | -
ATP:acetate adenylyltransferase | ATP + Acetate => PPi + Acetyl adenylate | cytosol | 6.2.1.1 | MAGs_co_8030_fna26_8117_9700 | -
acetyl adenylate:CoA acetyltransferase | CoA + Acetyl adenylate => H+ + AMP + Acetyl-CoA | cytosol | 6.2.1.1 | MAGs_co_8030_fna26_8117_9700 | -
L-Leucine:2-oxoglutarate aminotransferase | 2-Oxoglutarate + L-Leucine <=> L-Glutamate + 4MOP | cytosol | 2.6.1.42 | MAGs_co_8030_fna9_3341_4225 | -
L-Valine:2-oxoglutarate aminotransferase | 2-Oxoglutarate + L-Valine <=> L-Glutamate + 3-Methyl-2-oxobutanoate | cytosol | 2.6.1.42 | MAGs_co_8030_fna9_3341_4225 | -
L-Isoleucine:2-oxoglutarate aminotransferase | 2-Oxoglutarate + L-Isoleucine <=> L-Glutamate + 3MOP | cytosol | 2.6.1.42 | MAGs_co_8030_fna9_3341_4225 | -
2-oxobutanoate:ferredoxin 2-oxidoreductase (CoA-propionylating) | CoA + 2-Oxobutyrate + 2 Oxidizedferredoxin => CO2 + H+ + Propionyl-CoA + 2 Reducedferredoxin | cytosol | 1.2.7.7 | MAGs_co_8030_fna26_10017_11063 or MAGs_co_8030_fna29_12301_11186 | -

Genes: MAGs_co_8030_fna26_8117_9700, MAGs_co_8030_fna9_3341_4225, MAGs_co_8030_fna26_10017_11063, MAGs_co_8030_fna29_12301_11186